# De Novo Triacylglycerol Biosynthesis TG(14:1(9Z)/18:0/22:2(13Z,16Z)) (SMP0020710, PW021585)

Organism: Homo sapiens
Category: Metabolite Pathway / Metabolic

## Description
A triglyceride (TG, triacylglycerol, TAG, or triacylglyceride) is an ester derived from glycerol and three fatty acids. Triglycerides are the main constituents of body fat in humans and other animals, as well as vegetable fat. They are also present in the blood to enable the bidirectional transference of adipose fat and blood glucose from the liver, and are a major component of human skin oils. (Wikipedia) De novo biosynthesis of triglycerides is also known as the phosphatidic acid pathway, and it is mainly associated with the liver and adipose tissue. All membrane-localized enzymes are coloured dark green in the image. First, dihydroxyacetone phosphate (or glycerone phosphate) from glycolysis is used by the cytosolic enzyme glycerol-3-phosphate dehydrogenase [NAD(+)] to synthesize sn-glycerol 3-phosphate. Second, the mitochondrial outer membrane enzyme glycerol-3-phosphate acyltransferase esterifies an acyl-group to the sn-1 position of sn-glycerol 3-phosphate to form 1-acyl-sn-glycerol 3-phosphate (lysophosphatidic acid or LPA). The next three steps are localized to the endoplasmic reticulum membrane. The enzyme 1-acyl-sn-glycerol-3-phosphate acyltransferase converts LPA into phosphatidic acid (1,2-diacyl-sn-glycerol 3-phosphate) by esterifying an acyl-group to the sn-2 position of the glycerol backbone. Next, magnesium-dependent phosphatidate phosphatase catalyzes the conversion of phosphatidic acid into diacylglycerol. Last, the enzyme diacylglycerol O-acyltransferase synthesizes triacylglycerol from diacylglycerol and a fatty acyl-CoA.

## Reactions and transport
1. NADH + Dihydroxyacetone phosphate + Hydrogen Ion => NAD + Glycerol 3-phosphate; catalyst: Glycerol-3-phosphate dehydrogenase [NAD(+)], cytoplasmic (GPD1)
2. Myristoleoyl-CoA + Glycerol 3-phosphate => Coenzyme A + LPA(14:1(9Z)/0:0); catalyst: Glycerol-3-phosphate acyltransferase 1, mitochondrial (GPAM)
3. Stearoyl-CoA + LPA(14:1(9Z)/0:0) => Coenzyme A + PA(14:1(9Z)/18:0); catalyst: 1-acyl-sn-glycerol-3-phosphate acyltransferase alpha (AGPAT1)
4. Water + PA(14:1(9Z)/18:0) => DG(14:1(9Z)/18:0/0:0) + Phosphate; catalyst: Phosphatidate phosphatase LPIN1 (LPIN1)
5. DG(14:1(9Z)/18:0/0:0) + Docosadienoyl-CoA => Coenzyme A + TG(14:1(9Z)/18:0/22:2(13Z,16Z)); catalyst: Diacylglycerol O-acyltransferase 1 (DGAT1)

## Linked pathways
Glycolysis via Dihydroxyacetone phosphate

## Proteins
Glycerol-3-phosphate acyltransferase 1, mitochondrial (GPAM, Q9HCL2); Glycerol-3-phosphate dehydrogenase [NAD(+)], cytoplasmic (GPD1, P21695); 1-acyl-sn-glycerol-3-phosphate acyltransferase alpha (AGPAT1, Q99943); Diacylglycerol O-acyltransferase 1 (DGAT1, O75907); Phosphatidate phosphatase LPIN1 (LPIN1, Q14693)

## Metabolites
Coenzyme A; DG(14:1(9Z)/18:0/0:0); Dihydroxyacetone phosphate; Docosadienoyl-CoA; Glycerol 3-phosphate; Hydrogen Ion; LPA(14:1(9Z)/0:0); Myristoleoyl-CoA; NAD; NADH; PA(14:1(9Z)/18:0); Phosphate; Stearoyl-CoA; TG(14:1(9Z)/18:0/22:2(13Z,16Z)); Water

## References
PMID 18238778, PMID 21873652, PMID 16214399, PMID 8944226, PMID 24549054, PMID 7772607, PMID 14702039, PMID 17974005